1572656.0 (lanl/friendlyNets): Starch and sucrose metabolism
Organism: Ruminococcaceae bacterium CPB6
10 reactions and 11 genes.
The model file names no subsystems; reactions are grouped by the subsystem or pathway that their identifiers have in BiGG, VMH, KEGG or MetaCyc, so a group may be only a fragment of its pathway.

1. maltose glucohydrolase, EC 3.2.1.20
   H2O + Maltose -> 2 D-Glucose  (cytosol)
   Genes: WP_086036326.1

2. Amylomaltase (maltotetraose), EC 2.4.1.25, 2.4.1.8, 3.2.1.20
   Maltose + Maltotetraose <-> D-Glucose + Maltopentaose  (cytosol)
   Genes: WP_086036883.1

3. alpha,alpha-Trehalose:orthophosphate beta-D-glucosyltransferase, EC 2.4.1.64
   TRHL + Phosphate <-> beta-D-Glucose 1-phosphate + D-Glucose  (cytosol)
   Genes: WP_086035176.1 and WP_086035176.1

4. Maltose:phosphate 1-beta-D-glucosyltransferase, EC 2.4.1.8
   Phosphate + Maltose <-> D-Glucose + beta-D-Glucose 1-phosphate  (cytosol)
   Genes: WP_086034871.1 or WP_086036297.1 or WP_086035176.1

5. Amylomaltase (maltopentaose), EC 2.4.1.25, 2.4.1.8, 3.2.1.20
   Maltose + Maltopentaose <-> Maltohexaose + D-Glucose  (cytosol)
   Genes: WP_086036883.1

6. alpha,alpha-Trehalose-6-phosphate phosphoglucohydrolase, EC 3.2.1.122, 3.2.1.93
   Trehalose 6-phosphate + H2O <-> D-glucose-6-phosphate + D-Glucose  (cytosol)
   Genes: WP_086035070.1

7. Amylomaltase (maltotriose), EC 2.4.1.25, 2.4.1.8, 3.2.1.20
   Maltose + Amylotriose <-> D-Glucose + Maltotetraose  (cytosol)
   Genes: WP_086036883.1

8. beta-D-Glucose 1-phosphate 1,6-phosphomutase, EC 5.4.2.6
   beta-D-Glucose 1-phosphate <-> beta-D-Glucose 6-phosphate  (cytosol)
   Genes: WP_086034877.1 or WP_086035179.1

9. ATP:alpha-D-glucose-1-phosphate adenylyltransferase, EC 2.7.7.27
   ATP + Glucose-1-phosphate -> ADPglucose + PPi  (cytosol)
   Genes: WP_086036573.1 and WP_086036572.1

10. Maltose-6'-phosphate 6-phosphoglucohydrolase, EC 3.2.1.122
   H2O + maltose-6-phosphate -> D-Glucose + D-glucose-6-phosphate  (cytosol)
   Genes: WP_086034988.1

Genes: WP_086036326.1, WP_086036883.1, WP_086036573.1, WP_086036572.1, WP_086035176.1, WP_086034871.1, WP_086036297.1, WP_086034877.1, WP_086035179.1, WP_086035070.1, WP_086034988.1